iRH830_blood.smbl (St659/SodalisFBAEvolution): Glutamate metabolism
Organism: an organism or community that the file does not name
4 reactions.
The model file names no subsystems; reactions are grouped by the subsystem or pathway that their identifiers have in BiGG, VMH, KEGG or MetaCyc, so a group may be only a fragment of its pathway.

1. Glutamine synthetase, EC 6.3.1.2
   ATP C10H12N5O13P3 + L-Glutamate + Ammonium → ADP C10H12N5O10P2 + L-Glutamine + H+ + Phosphate  (cytosol)
   Rhea http://identifiers.org/rhea/16172

2. Glutaminase, EC 1.4.1.13, 1.4.7.1, 3.5.1.2
   L-Glutamine + H2O → L-Glutamate + Ammonium  (cytosol)
   Rhea http://identifiers.org/rhea/15892

3. Glutamate dehydrogenase (NADP), EC 1.4.1.13, 1.4.1.3, 1.4.1.4
   L-Glutamate + H2O + NADP+ ⇌ 2-Oxoglutarate + H+ + NADPH + Ammonium  (cytosol)
   Rhea http://identifiers.org/rhea/11615

4. Glutamate synthase (NADPH), EC 1.4.1.13
   2-Oxoglutarate + L-Glutamine + H+ + NADPH → 2 L-Glutamate + NADP+  (cytosol)
   Rhea http://identifiers.org/rhea/15504